SRR9274708.asm1 (Gibbons-Lab/2021_microbiome_course_data): Exchange and demand reactions
Organism: an organism or community that the file does not name
211 reactions.

Boundary reactions, cytosol, leaves the system: P-Cresol; Lipoate (protein bound).
Boundary reactions, extracellular space, both ways: (S)-Propane-1,2-diol; 1,5-Diaminopentane; 2,5-diketo-D-gluconate; 2-Aminoethylphosphonate; 2 methylpropanoic acid; 3 AMP; 3 CMP; Guanosine 3 phosphate; 3 methylbutanoic acid; 3 UMP; 4-Aminobutanoate; 4-Amino-5-hydroxymethyl-2-methylpyrimidine; 4-Hydroxy-benzyl alcohol; Trans 4 Hydroxy L proline; 5'-deoxyribose; 5-Methylthio-D-ribose; Alpha L Arabinan; 3 hydroxy 5Z 8Z tetradecedienic acid; L Arabinitol; L Arabinitol; Acetoacetate; Acetaldehyde; N-Acetyl-D-glucosamine; N-Acetyl-D-mannosamine; N-Acetylneuraminate; R Acetoin; Adenine; 2-Oxoglutarate; Beta-Alanine; Ala L asp L; Ala L glu L; D-Alanine; L-Alanine; AMP; N-Acetyl-D-glucosamine(anhydrous)N-Acetylmuramic acid; L-Arabinose; Alpha-L-Arabinan (3 subunits); Arbutin 6-phosphate; Arbutin; L-Arginine; L-Asparagine; L-Aspartate; Beta Alaninamide; Biotin; Benzoate; Benzaldehyde; Calcium; Cellobiose; Cys Gly; Choline; Citrate; Chloride; CMP; CO2; Carbon monoxide; Co2+; 4-Cresol; Copper; L-Cysteine; Decanoate (n-C10:0); Dextrin; 4,5-dihydroxy-2,3-pentanedione; Deoxyribose; 1-deoxy-D-xylulose; Enterochelin; Ethanolamine; Fe2+; Iron (Fe3+); Ferrypyoverdine P putida KT2440 specific; Fe-enterobactin; Folate; N-Formimidoyl-L-glutamate; D-Fructose; L-fuculose; D-Glucose 1-phosphate; Sn-Glycero-3-phosphocholine; Sn-Glycero-3-phosphoethanolamine; Glycerophosphoglycerol; Sn-Glycero-3-phospho-1-inositol; Glycerophosphoserine; Beta D-Galactose; D-Galactose; Galactitol; D-Glucosamine; D-Glucose; Alpha D-glucose; L-Glutamine; L-Glutamate; Beta-1,3/1,4-glucan (Barley, n=4, Glc beta1->3,4 Glc); Beta-1,3/1,4-glucan (Barley, n=6, Glc beta1->3,4 Glc); Glutarate; Gly asn L; Gly asp L; Glycine; Gly glu L; Gly pro L C7H12N2O3; D-Glyceraldehyde; Glycine betaine; Glycerol 2-phosphate; Glycerol 3-phosphate; Glycerol; GMP; Reduced glutathione; Guanine; H2O; Hydrogen sulfide; H+; Hexanesulfonate; L-Histidine; Hexanoate (n-C6:0); Hypoxanthine; Isobutanol; L-Isoleucine; Myo-Inositol; Iron bound extracellular staphyloferrin A; Iron bound extracellular staphyloferrin B; Potassium; Lactose; L-Leucine; Lipoate; Laminaribiose; L-Lysine; D-Malate; L-Malate; Maltose; Maltoheptaose; Maltohexaose; Maltotriose; Maltotetraose; D-Mannose; Melibiose; Methanol; Met L ala L C8H16N2O3S; D-Methionine; L-Methionine; L methionine R oxide; L Methionine S oxide; L-methionine-R-sulfoxide; L-Methionine Sulfoxide; Magnesium; S-Methyl-L-methionine; Manganese; D-Mannitol 1-phosphate; D-Mannitol; Molybdate; Methanesulfonate; Ammonium; Nitrate; O2; Octanoate (n-C8:0).
Boundary reactions, extracellular space, both ways: Ornithine; Oxalate; Phenylacetaldehyde; Phenylethyl alcohol; Phenethylamine; L-Phenylalanine; Phosphate; Propionate (n-C3:0); Propanoyl phosphate; Diphosphate; Phosphonate; L-Proline; Proline-histidine-glutamine tripeptide; O-Phospho-L-serine; Putrescine; Pyoverdine P putida specific; Alpha-D-Ribose 5-phosphate; Raffinose; D-Ribose; Riboflavin C17H20N4O6; L-Rhamnose; Sulfur; Salmochelin-S4; Salmochelin-S4-Fe-III; D-Sorbitol; D-Serine; L-Serine; Serine-glutamine-glycine tripeptide; Shikimate; Sulfite; Sulfate; Spermidine; Staphyloferrin A; Staphyloferrin B; Succinate; Sucrose; L-tartrate; Taurine; Tetrathionate; L-Threonine; L-Threonine O-3-phosphate; Toluene; Trehalose; L-Tryptophan; Thiosulfate; L-Tyrosine; Undecaprenyl diphosphate; Undecaprenyl phosphate; UMP; Uracil; Urea; Uridine; L-Valine; Xanthine; Xylotriose; D-Xylose; Xylan (4 backbone units, 1 glcur side chain); Xylobiose; Zinc.